AGORA2 Escherichia coli PA33: Galactose metabolism
Organism: Escherichia coli PA33
8 reactions and 9 genes.

1. Galactitol-1-phosphate dehydrogenase (GLTPD), EC 1.1.1.251
   Galactitol 1-phosphate + NAD+ <=> H+ + NADH + D-Tagatose 6-phosphate  (cytosol)
   Genes: ECPA33_RS11710

2. b-galactosidase (LACZ), EC 3.2.1.23
   H2O + Lactose => D-Galactose + D-glucose  (cytosol)
   Genes: ECPA33_RS22840

3. Galactokinase (GALK), EC 2.7.1.6
   ATP + D-Galactose => ADP + D-galactopyranose 1-phosphate + H+  (cytosol)
   Genes: ECPA33_RS20905

4. Galactose-1-Phosphate Uridylyltransferase (GALT), EC 2.7.7.10, 2.7.7.64
   D-galactopyranose 1-phosphate + H+ + UTP <=> Diphosphate + UDP-D-galactose(2-)  (cytosol)
   Genes: ECPA33_RS20900

5. UDPglucose 4-Epimerase (UDPG4E), EC 5.1.3.2
   UDPglucose <=> UDP-D-galactose(2-)  (cytosol)
   Genes: ECPA33_RS20895 or ECPA33_RS11920

6. UDPglucose-Hexose-1-Phosphate Uridylyltransferase (UGLT), EC 2.7.7.12
   D-galactopyranose 1-phosphate + UDPglucose <=> D-Glucose 1-phosphate + UDP-D-galactose(2-)  (cytosol)

7. UTP-Glucose-1-Phosphate Uridylyltransferase (GALU), EC 2.7.7.9
   D-Glucose 1-phosphate + H+ + UTP <=> Diphosphate + UDPglucose  (cytosol)
   Genes: ECPA33_RS16840 or ECPA33_RS11925

8. Tagatose-bisphosphate aldolase (TGBPA), EC 4.1.2.40
   D-Tagatose 1,6-biphosphate <=> Dihydroxyacetone phosphate + Glyceraldehyde 3-phosphate  (cytosol)
   Genes: ECPA33_RS06480

Genes: ECPA33_RS20905, ECPA33_RS20900, ECPA33_RS16840, ECPA33_RS11925, ECPA33_RS11710, ECPA33_RS22840, ECPA33_RS06480, ECPA33_RS20895, ECPA33_RS11920